One subsystem of B_longum_NCC2705 (cumbof/muODE), a genome-scale metabolic model of an organism or community that the file does not name: 7 reactions and 2 genes.

reaction | equation | compartment | EC | gene rule | PMID
Carbamoyl-phosphate:L-ornithine carbamoyltransferase | Carbamoylphosphate + Ornithine -> H+ + Phosphate + Citrulline | cytosol | 2.1.3.3 | NC_004307_2_756 | -
trans-4-Hydroxy-L-proline:NAD+ 5-oxidoreductase | NAD + trans-4-Hydroxy-L-proline -> 2 H+ + NADH + 3-Hydroxy-L-1-pyrroline-5-carboxylate | cytosol | 1.5.1.2 | NC_004307_2_619 | -
trans-4-Hydroxy-L-proline:NADP+ 5-oxidoreductase | NADP + trans-4-Hydroxy-L-proline -> 2 H+ + NADPH + 3-Hydroxy-L-1-pyrroline-5-carboxylate | cytosol | 1.5.1.2 | NC_004307_2_619 | -
L-glutamate 5-semialdehyde dehydratase (spontaneous) | L-Glutamate5-semialdehyde -> H+ + H2O + 1-Pyrroline-5-carboxylate | cytosol | - | - | -
L-Proline:NAD+ 5-oxidoreductase | 2 H+ + NADH + 1-Pyrroline-5-carboxylate -> NAD + L-Proline | cytosol | 1.5.1.2 | NC_004307_2_619 | -
proline oxidase | L-Proline + Ubiquinone-8 -> H+ + 1-Pyrroline-5-carboxylate + Ubiquinol-8 | cytosol | 1.5.1.2 | NC_004307_2_619 | -
L-Proline:NADP+ 5-oxidoreductase | 2 H+ + NADPH + 1-Pyrroline-5-carboxylate -> NADP + L-Proline | cytosol | 1.5.1.2 | NC_004307_2_619 | -

Subsystem: PWY-8187